Shewanella_frigidimarina_NCIMB_400_SEED_model (yw595/SEED): Mevalonate Branch of Isoprenoid Biosynthesis
Organism: Shewanella frigidimarina NCIMB 400
9 reactions and 7 genes.

reaction | equation | compartment | EC | gene rule | PMID
1-Deoxy-D-xylulose-5-phosphate pyruvate-lyase (carboxylating) | Pyruvate + H+ + Glyceraldehyde3-phosphate -> CO2 + 1-deoxy-D-xylulose5-phosphate | cytosol | 2.2.1.7 | peg.2677 | -
1-Deoxy-D-xylulose-5-phosphate isomeroreductase | NADP + 2-C-methyl-D-erythritol4-phosphate <-> NADPH + H+ + 1-deoxy-D-xylulose5-phosphate | cytosol | 1.1.1.267 | peg.1225 | -
isopentenyl-diphosphate:NAD(P)+ oxidoreductase | NADPH + H+ + 1-Hydroxy-2-methyl-2-butenyl 4-diphosphate -> H2O + NADP + Isopentenyldiphosphate | cytosol | 1.17.1.2 | peg.2769 | -
di-trans,poly-cis-Decaprenyl-diphosphate:isopentenyl-diphosphate | 7 Isopentenyldiphosphate + trans,trans,cis-Geranylgeranyl diphosphate -> 7 PPi + Bactoprenyl diphosphate | cytosol | 2.5.1.31 | peg.1223 | -
Farnesyl diphosphate:Isopentenyl diphosphate farnesyl transferase | Isopentenyldiphosphate + Farnesyldiphosphate -> PPi + trans,trans,cis-Geranylgeranyl diphosphate | cytosol | 2.5.1.- | peg.1223 | -
dimethyallyl diphosphate:NADP+ oxidoreductase | NADPH + H+ + 1-Hydroxy-2-methyl-2-butenyl 4-diphosphate -> H2O + NADP + DMAPP | cytosol | 1.17.1.2 | peg.2769 | -
CTP: 2-C-Methyl-D-erythritol 4-phosphate cytidylyltransferase | CTP + 2-C-methyl-D-erythritol4-phosphate <-> PPi + 4--cytidine5-diphospho-2-C-methyl-D-erythritol | cytosol | 2.7.7.60 | peg.1004 | -
ATP: 4-(Cytidine 5'-diphospho)-2-C-methyl-D-erythritol | ATP + 4--cytidine5-diphospho-2-C-methyl-D-erythritol <-> ADP + 2-phospho-4--cytidine5-diphospho-2-C-methyl-D-erythritol | cytosol | 2.7.1.148 | peg.684 | -
2-Phospho-4-(cytidine 5'-diphospho)-2-C-methyl-D-erythritol | 2-phospho-4--cytidine5-diphospho-2-C-methyl-D-erythritol <-> CMP + 2-C-methyl-D-erythritol2-4-cyclodiphosphate | cytosol | 4.6.1.12 | peg.1005 | -

Genes: peg.1005, peg.2677, peg.684, peg.1223, peg.2769, peg.1225, peg.1004